Pathway: Microbial metabolism in diverse environments - Hylemonella gracilis (part 2 of 2)
KEGG pathway hgr01120
Organism: Hylemonella gracilis (Prokaryotes > Bacteria > Betaproteobacteria > Hylemonella)
The steps and any description are KEGG's general ones. This genome's genes are matched to them by orthology.

[Further reactions]
- (S)-4-Amino-5-oxopentanoate <=> 5-Aminolevulinate. 5-Aminolevulinate <=> (S)-4-Amino-5-oxopentanoate (R02272, EC 5.4.3.8). Catalysed by glutamate-1-semialdehyde 2,1-aminomutase: hemL (DW355_05495), DW355_14770.
- 5-Aminolevulinate <=> Porphobilinogen. 2 5-Aminolevulinate <=> Porphobilinogen + 2 H2O (R00036, EC 4.2.1.24). Catalysed by porphobilinogen synthase: DW355_02745.
- Porphobilinogen <=> Hydroxymethylbilane. 4 Porphobilinogen + H2O <=> Hydroxymethylbilane + 4 Ammonia (R00084, EC 2.5.1.61). Catalysed by hydroxymethylbilane synthase: DW355_09170.
- Hydroxymethylbilane <=> Uroporphyrinogen III. Hydroxymethylbilane <=> Uroporphyrinogen III + H2O (R03165, EC 4.2.1.75). Catalysed by uroporphyrinogen-III synthase: DW355_09175.
- Uroporphyrinogen III <=> Precorrin 2. 2 S-Adenosyl-L-methionine + Uroporphyrinogen III <=> 2 S-Adenosyl-L-homocysteine + Precorrin 2 (R03194, EC 2.1.1.107). Catalysed by uroporphyrin-III C-methyltransferase / precorrin-2 dehydrogenase / sirohydrochlorin ferrochelatase: cobA (DW355_15240); uroporphyrin-III C-methyltransferase: DW355_09180.
- Precorrin 2 <=> Sirohydrochlorin. Precorrin 2 + NAD+ <=> Sirohydrochlorin + NADH + H+ (R03947, EC 1.3.1.76). Catalysed by uroporphyrin-III C-methyltransferase / precorrin-2 dehydrogenase / sirohydrochlorin ferrochelatase: cobA.
- Isocitrate <=> Glyoxylate. Isocitrate <=> Succinate + Glyoxylate (R00479, EC 4.1.3.1). Catalysed by isocitrate/methylisocitrate lyase: DW355_10570.
- 3-Phospho-D-glycerate <=> 3-Phosphonooxypyruvate. 3-Phospho-D-glycerate + NAD+ <=> 3-Phosphonooxypyruvate + NADH + H+ (R01513, EC 1.1.1.95). Catalysed by D-3-phosphoglycerate dehydrogenase / 2-oxoglutarate reductase: DW355_01115, DW355_10335.
- D-Ribose 5-phosphate <=> 5-Phospho-alpha-D-ribose 1-diphosphate. ATP + D-Ribose 5-phosphate <=> AMP + 5-Phospho-alpha-D-ribose 1-diphosphate (R01049, EC 2.7.6.1). Catalysed by ribose-phosphate pyrophosphokinase: DW355_00605.
- L-Serine <=> O-Acetyl-L-serine. L-Serine + Acetyl-CoA <=> O-Acetyl-L-serine + CoA (R00586, EC 2.3.1.30). Catalysed by serine O-acetyltransferase: cysE (DW355_16115).
- L-Serine <=> 5,10-Methylenetetrahydromethanopterin. L-Serine + 5,6,7,8-Tetrahydromethanopterin <=> 5,10-Methylenetetrahydromethanopterin + Glycine + H2O (R09099, EC 2.1.2.1). Catalysed by glycine hydroxymethyltransferase: DW355_09925.
- 2-Phospho-D-glycerate <=> 3-Phospho-D-glycerate (R01518, EC 5.4.2.11). Catalysed by 2,3-bisphosphoglycerate-dependent phosphoglycerate mutase: DW355_05740.
- alpha-D-Glucose 6-phosphate <=> beta-D-Fructose 6-phosphate (R02740, EC 5.3.1.9). Catalysed by glucose-6-phosphate isomerase: DW355_07730.
- Benzene-1,2,4-triol <=> 2-Maleylacetate. Benzene-1,2,4-triol + Oxygen <=> 2-Maleylacetate (R03891, EC 1.13.11.37). Catalysed by hydroxyquinol 1,2-dioxygenase: DW355_00985, DW355_05010.
- Benzene-1,2,4-triol <=> 3-Hydroxy-cis,cis-muconate. Benzene-1,2,4-triol + Oxygen <=> 3-Hydroxy-cis,cis-muconate (R04061, EC 1.13.11.37). Catalysed by hydroxyquinol 1,2-dioxygenase: DW355_00985, DW355_05010.
- Maleylpyruvate <=> 3-Fumarylpyruvate (R03868, EC 5.2.1.4). Catalysed by maleylpyruvate isomerase: maiA (DW355_03625).
- 3-Fumarylpyruvate <=> Fumarate + Pyruvate. 3-Fumarylpyruvate + H2O <=> Fumarate + Pyruvate (R01085, EC 3.7.1.20). Catalysed by fumarylpyruvate hydrolase: DW355_11690.
- 3,4-Dihydroxybenzoate <=> 4-Carboxy-2-hydroxymuconate semialdehyde. 3,4-Dihydroxybenzoate + Oxygen <=> 4-Carboxy-2-hydroxymuconate semialdehyde (R01632, EC 1.13.11.8). Catalysed by protocatechuate 4,5-dioxygenase, alpha chain: ligA (DW355_09710), DW355_11090; protocatechuate 4,5-dioxygenase, beta chain: DW355_09715, DW355_11085.
- Formate <=> CO2. Formate + NAD+ <=> H+ + CO2 + NADH (R00519, EC 1.17.1.9). Catalysed by formate dehydrogenase major subunit: fdnG (DW355_04720), DW355_15285; formate dehydrogenase iron-sulfur subunit: fdxH (DW355_04715), DW355_15290; formate dehydrogenase subunit delta: DW355_15275; formate dehydrogenase subunit gamma: DW355_04710, DW355_15295.
- 4-Hydroxybenzoate <=> 3,4-Dihydroxybenzoate. 4-Hydroxybenzoate + Oxygen + NADPH + H+ <=> 3,4-Dihydroxybenzoate + NADP+ + H2O (R01298, EC 1.14.13.2). Catalysed by p-hydroxybenzoate 3-monooxygenase: pobA (DW355_12955).
- 4-Hydroxybenzoate <=> 4-Hydroxybenzoyl-CoA. 4-Hydroxybenzoyl-CoA + H2O <=> 4-Hydroxybenzoate + CoA (R01301, EC 3.1.2.23). Catalysed by 4-hydroxybenzoyl-CoA thioesterase: DW355_07160.
- 6-Hydroxynicotinate <=> 6-Oxo-1,4,5,6-tetrahydronicotinate. 6-Hydroxynicotinate + Reduced ferredoxin <=> 6-Oxo-1,4,5,6-tetrahydronicotinate + Oxidized ferredoxin (R03164, EC 1.3.7.1). Catalysed by 6-hydroxynicotinate reductase: DW355_05245.
- 6-Oxo-1,4,5,6-tetrahydronicotinate <=> 2-Formylglutarate. 6-Oxo-1,4,5,6-tetrahydronicotinate + 2 H2O <=> 2-Formylglutarate + Ammonia (R07984, EC 3.5.2.18). Catalysed by enamidase: DW355_05230.
- S-Formylglutathione <=> Formate. S-Formylglutathione + H2O <=> Formate + Glutathione (R00527, EC 3.1.2.12). Catalysed by S-formylglutathione hydrolase: fghA (DW355_01585).
- 3-Hydroxybenzaldehyde <=> 3-Hydroxybenzoate. 3-Hydroxybenzaldehyde + NAD+ + H2O <=> 3-Hydroxybenzoate + NADH + H+ (R07667, EC 1.2.1.28). Catalysed by benzaldehyde dehydrogenase (NAD): DW355_10220.
- 4-Hydroxybenzaldehyde <=> 4-Hydroxybenzoate. 4-Hydroxybenzaldehyde + NAD+ + H2O <=> 4-Hydroxybenzoate + NADH + H+ (R01293, EC 1.2.1.28). Catalysed by benzaldehyde dehydrogenase (NAD): DW355_10220.
- D-Gluconic acid <=> 6-Phospho-D-gluconate. ATP + D-Gluconic acid <=> ADP + 6-Phospho-D-gluconate (R01737, EC 2.7.1.12). Catalysed by gluconokinase: DW355_17180.
- D-Gluconic acid <=> 2-Keto-D-gluconic acid. D-Gluconic acid + NADP+ <=> 2-Keto-D-gluconic acid + NADPH + H+ (R01739, EC 1.1.1.215). Catalysed by glyoxylate/hydroxypyruvate/2-ketogluconate reductase: DW355_11410.
- L-Aspartate 4-semialdehyde <=> (2S,4S)-4-Hydroxy-2,3,4,5-tetrahydrodipicolinate. L-Aspartate 4-semialdehyde + Pyruvate <=> (2S,4S)-4-Hydroxy-2,3,4,5-tetrahydrodipicolinate + H2O (R10147, EC 4.3.3.7). Catalysed by 4-hydroxy-tetrahydrodipicolinate synthase: dapA (DW355_14325), DW355_14475.
- 2-Hydroxy-5-carboxymethylmuconate semialdehyde <=> 5-Carboxymethyl-2-hydroxymuconate. 2-Hydroxy-5-carboxymethylmuconate semialdehyde + NADP+ + H2O <=> 5-Carboxymethyl-2-hydroxymuconate + NADPH + H+ (R04419, EC 1.1.1.312). Catalysed by 2-hydroxy-4-carboxymuconate semialdehyde hemiacetal dehydrogenase: DW355_09720.
- 3-Hydroxypimeloyl-CoA <=> 3-Oxopimeloyl-CoA. 3-Hydroxypimeloyl-CoA + NAD+ <=> 3-Oxopimeloyl-CoA + NADH + H+ (R05305, EC 1.1.1.35). Catalysed by 3-hydroxyacyl-CoA dehydrogenase: DW355_06175, DW355_12785.
- 3-Oxopimeloyl-CoA <=> Glutaryl-CoA. 3-Oxopimeloyl-CoA + CoA <=> Glutaryl-CoA + Acetyl-CoA (R05586, EC 2.3.1.16). Catalysed by acetyl-CoA acyltransferase: DW355_06185.
- Xanthine <=> Urate. Xanthine + NAD+ + H2O <=> Urate + NADH + H+ (R02103, EC 1.17.1.4). Catalysed by xanthine dehydrogenase small subunit: DW355_04640; xanthine dehydrogenase large subunit: xdhB (DW355_04635).
- 5-Hydroxyisourate <=> 5-Hydroxy-2-oxo-4-ureido-2,5-dihydro-1H-imidazole-5-carboxylate. 5-Hydroxyisourate + H2O <=> 5-Hydroxy-2-oxo-4-ureido-2,5-dihydro-1H-imidazole-5-carboxylate (R06601, EC 3.5.2.17). Catalysed by 5-hydroxyisourate hydrolase: uraH (DW355_16365).
- (S)-Allantoin <=> Allantoate. (S)-Allantoin + H2O <=> Allantoate (R02425, EC 3.5.2.5). Catalysed by allantoinase: puuE (DW355_16375).
- Urea <=> HCO3- + Ammonia. Urea + 2 H2O <=> HCO3- + 2 Ammonia (R13420, EC 3.5.1.5). Catalysed by urease subunit alpha: ureC (DW355_06780); urease subunit beta: DW355_06785; urease subunit gamma: DW355_06795.
- Ammonia <=> L-Glutamine. ATP + L-Glutamate + Ammonia <=> ADP + Orthophosphate + L-Glutamine (R00253, EC 6.3.1.2). Catalysed by glutamine synthetase: DW355_02625, DW355_03905, glnT (DW355_03955), glnA (DW355_10740).
- Allantoate <=> (S)-Ureidoglycine. Allantoate + H2O <=> (S)-Ureidoglycine + Ammonia + CO2 (R02423, EC 3.5.3.9). Catalysed by allantoate deiminase: uraD (DW355_16380).
- (S)-Allantoin <=> (R)(-)-Allantoin (R03925, EC 5.1.99.3). Catalysed by allantoin racemase: DW355_10655.
- Acrylic acid <=> Acrylamide. Acrylic acid + Ammonia <=> Acrylamide + H2O (R05551, EC 3.5.1.4). Catalysed by amidase: DW355_00400, DW355_06245, DW355_06810, DW355_13445.
- O-Succinyl-L-homoserine + Hydrogen sulfide <=> L-Homocysteine + Succinate (R01288, EC 2.5.1.-). Catalysed by O-succinylhomoserine sulfhydrylase: DW355_16765.
- 3-Oxoadipate <=> 2-Maleylacetate. 3-Oxoadipate + NAD+ <=> 2-Maleylacetate + NADH + H+ (R02988, EC 1.3.1.32). Catalysed by maleylacetate reductase: DW355_01005.
- 3-Oxoadipate <=> 2-Maleylacetate. 3-Oxoadipate + NADP+ <=> 2-Maleylacetate + NADPH + H+ (R02989, EC 1.3.1.32). Catalysed by maleylacetate reductase: DW355_01005.
- 3-Oxoadipate <=> 3-Oxoadipyl-CoA. Succinyl-CoA + 3-Oxoadipate <=> Succinate + 3-Oxoadipyl-CoA (R02990, EC 2.8.3.6). Catalysed by 3-oxoadipate CoA-transferase, alpha subunit: DW355_01025; 3-oxoadipate CoA-transferase, beta subunit: DW355_01020.
- Thiosulfate <=> Sulfite. Thiosulfate + Cyanide ion <=> Sulfite + Thiocyanate (R01931, EC 2.8.1.1). Catalysed by thiosulfate/3-mercaptopyruvate sulfurtransferase: DW355_16705.
- Parapyruvate <=> Pyruvate. Parapyruvate <=> 2 Pyruvate (R00008, EC 4.1.3.17). Catalysed by 4-hydroxy-4-methyl-2-oxoglutarate aldolase: ligK (DW355_09695).
- Carbamoyl phosphate <=> Ammonia + CO2. ATP + Ammonia + HCO3- <=> ADP + Carbamoyl phosphate + H2O (R00150, EC 2.7.2.2). Catalysed by carbamate kinase: arcC (DW355_12280).
- D-Glucose 1-phosphate <=> UDP-glucose. UTP + D-Glucose 1-phosphate <=> Diphosphate + UDP-glucose (R00289, EC 2.7.7.9). Catalysed by UTP--glucose-1-phosphate uridylyltransferase: galU (DW355_08930).
- UDP-glucose <=> UDP-glucuronate. UDP-glucose + H2O + 2 NAD+ <=> UDP-glucuronate + 2 NADH + 2 H+ (R00286, EC 1.1.1.22). Catalysed by UDPglucose 6-dehydrogenase: DW355_09560.
- 4-Carboxy-4-hydroxy-2-oxoadipate <=> Pyruvate + Oxaloacetate. 4-Carboxy-4-hydroxy-2-oxoadipate <=> Oxaloacetate + Pyruvate (R00350, EC 4.1.3.17). Catalysed by 4-hydroxy-4-methyl-2-oxoglutarate aldolase: ligK.
- O-Phospho-L-serine <=> L-Serine. O-Phospho-L-serine + H2O <=> L-Serine + Orthophosphate (R00582, EC 3.1.3.3). Catalysed by phosphoserine phosphatase: serB (DW355_13185).
- D-Fructose 1-phosphate <=> Glycerone phosphate. D-Fructose 1-phosphate <=> Glycerone phosphate + D-Glyceraldehyde (R02568, EC 4.1.2.13). Catalysed by fructose-bisphosphate aldolase, class II: DW355_04010.
- alpha-D-Glucose <=> beta-D-Glucose (R01602, EC 5.1.3.3). Catalysed by aldose 1-epimerase: DW355_08885.
- beta-D-Glucose <=> beta-D-Glucose 6-phosphate. ATP + beta-D-Glucose <=> ADP + beta-D-Glucose 6-phosphate (R01600, EC 2.7.1.2). Catalysed by glucokinase: DW355_05730.
- alpha-D-Glucose <=> alpha-D-Glucose 6-phosphate. ATP + alpha-D-Glucose <=> ADP + alpha-D-Glucose 6-phosphate (R01786, EC 2.7.1.2). Catalysed by glucokinase: DW355_05730.
- D-Glucose 1-phosphate <=> alpha-D-Glucose 6-phosphate (R00959, EC 5.4.2.2). Catalysed by phosphomannomutase / phosphoglucomutase: DW355_07270.
- 2-Deoxy-5-keto-D-gluconic acid <=> 2-Deoxy-5-keto-D-gluconic acid 6-phosphate. 2-Deoxy-5-keto-D-gluconic acid + ATP <=> 2-Deoxy-5-keto-D-gluconic acid 6-phosphate + ADP (R05661, EC 2.7.1.92). Catalysed by 5-dehydro-2-deoxygluconokinase: iolC (DW355_13070).
- Pyridoxine <=> Pyridoxal. Pyridoxine + NADP+ <=> Pyridoxal + NADPH + H+ (R01708, EC 1.1.1.65). Catalysed by pyridoxine 4-dehydrogenase: DW355_09880.
- Pyridoxamine <=> Pyridoxal. Pyridoxamine + H2O + Oxygen <=> Pyridoxal + Ammonia + Hydrogen peroxide (R01710, EC 1.4.3.5). Catalysed by pyridoxamine 5'-phosphate oxidase: pdxH (DW355_07390).
- Pyridoxine <=> Pyridoxal. Pyridoxine + Oxygen <=> Pyridoxal + Hydrogen peroxide (R01711, EC 1.4.3.5). Catalysed by pyridoxamine 5'-phosphate oxidase: pdxH.
- L-Homoserine <=> O-Phospho-L-homoserine. ATP + L-Homoserine <=> ADP + O-Phospho-L-homoserine (R01771, EC 2.7.1.39). Catalysed by homoserine kinase type II: DW355_08565.
- O-Phospho-L-homoserine <=> L-Threonine. O-Phospho-L-homoserine + H2O <=> L-Threonine + Orthophosphate (R01466, EC 4.2.3.1). Catalysed by threonine synthase: DW355_14345.
- L-Threonine <=> Glycine. L-Threonine <=> Glycine + Acetaldehyde (R00751, EC 4.1.2.48). Catalysed by threonine aldolase: DW355_12100.
- L-Homoserine <=> L-Aspartate 4-semialdehyde. L-Homoserine + NAD+ <=> L-Aspartate 4-semialdehyde + NADH + H+ (R01773, EC 1.1.1.3). Catalysed by homoserine dehydrogenase: DW355_14350.
- L-Homoserine <=> L-Aspartate 4-semialdehyde. L-Homoserine + NADP+ <=> L-Aspartate 4-semialdehyde + NADPH + H+ (R01775, EC 1.1.1.3). Catalysed by homoserine dehydrogenase: DW355_14350.
- L-Homoserine <=> O-Succinyl-L-homoserine. Succinyl-CoA + L-Homoserine <=> CoA + O-Succinyl-L-homoserine (R01777, EC 2.3.1.46). Catalysed by homoserine O-acetyltransferase/O-succinyltransferase: DW355_03615.
- N-Succinyl-LL-2,6-diaminoheptanedioate <=> LL-2,6-Diaminoheptanedioate. N-Succinyl-LL-2,6-diaminoheptanedioate + H2O <=> Succinate + LL-2,6-Diaminoheptanedioate (R02734, EC 3.5.1.18). Catalysed by succinyl-diaminopimelate desuccinylase: DW355_14015.
- LL-2,6-Diaminoheptanedioate <=> meso-2,6-Diaminoheptanedioate (R02735, EC 5.1.1.7). Catalysed by diaminopimelate epimerase: DW355_06325.
- meso-2,6-Diaminoheptanedioate <=> L-Lysine. meso-2,6-Diaminoheptanedioate <=> L-Lysine + CO2 (R00451, EC 4.1.1.20). Catalysed by diaminopimelate decarboxylase: lysA (DW355_07945).
- Vanillate <=> 3,4-Dihydroxybenzoate. Vanillate + Oxygen + NADH + H+ <=> 3,4-Dihydroxybenzoate + NAD+ + H2O + Formaldehyde (R05274, EC 1.14.13.82). Catalysed by vanillate monooxygenase: DW355_04310.
- Vanillate <=> 5-Carboxyvanillic acid. 5-Carboxyvanillic acid <=> Vanillate + CO2 (R09278). Catalysed by 5-carboxyvanillate decarboxylase: DW355_13105, DW355_14310.
- 3-Hydroxy-3-(4-methylpent-3-en-1-yl)glutaryl-CoA <=> 7-Methyl-3-oxo-6-octenoyl-CoA. 3-Hydroxy-3-(4-methylpent-3-en-1-yl)glutaryl-CoA <=> 7-Methyl-3-oxo-6-octenoyl-CoA + Acetate (R08090, EC 4.1.3.4). Catalysed by hydroxymethylglutaryl-CoA lyase: DW355_05025.
- 7-Methyl-3-oxo-6-octenoyl-CoA <=> 5-Methylhex-4-enoyl-CoA + Acetyl-CoA. 7-Methyl-3-oxo-6-octenoyl-CoA + CoA <=> 5-Methylhex-4-enoyl-CoA + Acetyl-CoA (R08091, EC 2.3.1.16). Catalysed by acetyl-CoA acyltransferase: DW355_06185.
- 5-Methyl-3-oxo-4-hexenoyl-CoA <=> 3-Methylcrotonyl-CoA. 5-Methyl-3-oxo-4-hexenoyl-CoA + CoA <=> 3-Methylcrotonyl-CoA + Acetyl-CoA (R08095, EC 2.3.1.16). Catalysed by acetyl-CoA acyltransferase: DW355_06185.
- 2-Chloromaleylacetate <=> 2-Maleylacetate. 2-Chloromaleylacetate + NADH <=> 2-Maleylacetate + NAD+ + Cl- (R05355, EC 1.3.1.32). Catalysed by maleylacetate reductase: DW355_01005.
- O-Phospho-L-serine <=> 3-Phosphonooxypyruvate. O-Phospho-L-serine + 2-Oxoglutarate <=> 3-Phosphonooxypyruvate + L-Glutamate (R04173, EC 2.6.1.52). Catalysed by phosphoserine aminotransferase: DW355_15065.
- 2,3,4,5-Tetrahydrodipicolinate <=> (2S,4S)-4-Hydroxy-2,3,4,5-tetrahydrodipicolinate. 2,3,4,5-Tetrahydrodipicolinate + NAD+ + H2O <=> (2S,4S)-4-Hydroxy-2,3,4,5-tetrahydrodipicolinate + NADH + H+ (R04198, EC 1.17.1.8). Catalysed by 4-hydroxy-tetrahydrodipicolinate reductase: DW355_05850.
- 2,3,4,5-Tetrahydrodipicolinate <=> (2S,4S)-4-Hydroxy-2,3,4,5-tetrahydrodipicolinate. 2,3,4,5-Tetrahydrodipicolinate + NADP+ + H2O <=> (2S,4S)-4-Hydroxy-2,3,4,5-tetrahydrodipicolinate + NADPH + H+ (R04199, EC 1.17.1.8). Catalysed by 4-hydroxy-tetrahydrodipicolinate reductase: DW355_05850.
- Protoanemonin <=> cis-Acetylacrylate. Protoanemonin + H2O <=> cis-Acetylacrylate (R05510, EC 3.1.1.45). Catalysed by carboxymethylenebutenolidase: DW355_02765, DW355_16720.
- 2-Hydroxy-2-hydropyrone-4,6-dicarboxylate <=> 2-Pyrone-4,6-dicarboxylate. 2-Hydroxy-2-hydropyrone-4,6-dicarboxylate + NAD+ <=> 2-Pyrone-4,6-dicarboxylate + NADH + H+ (R04278, EC 1.1.1.312). Catalysed by 2-hydroxy-4-carboxymuconate semialdehyde hemiacetal dehydrogenase: DW355_09720.
- 2-Pyrone-4,6-dicarboxylate <=> (1E)-4-Oxobut-1-ene-1,2,4-tricarboxylate. 2-Pyrone-4,6-dicarboxylate + H2O <=> (1E)-4-Oxobut-1-ene-1,2,4-tricarboxylate (R04277, EC 3.1.1.57). Catalysed by 2-pyrone-4,6-dicarboxylate lactonase: DW355_02315, DW355_09705.
- 2-Hydroxy-2-hydropyrone-4,6-dicarboxylate <=> 2-Pyrone-4,6-dicarboxylate. 2-Hydroxy-2-hydropyrone-4,6-dicarboxylate + NADP+ <=> 2-Pyrone-4,6-dicarboxylate + NADPH + H+ (R04279, EC 1.1.1.312). Catalysed by 2-hydroxy-4-carboxymuconate semialdehyde hemiacetal dehydrogenase: DW355_09720.
- 2-Bromomaleylacetate <=> 2-Maleylacetate. 2-Bromomaleylacetate + NADH + H+ <=> 2-Maleylacetate + NAD+ + Bromide (R07781, EC 1.3.1.32). Catalysed by maleylacetate reductase: DW355_01005.
- 2,3,4,5-Tetrahydrodipicolinate <=> N-Succinyl-2-L-amino-6-oxoheptanedioate. Succinyl-CoA + 2,3,4,5-Tetrahydrodipicolinate + H2O <=> CoA + N-Succinyl-2-L-amino-6-oxoheptanedioate (R04365, EC 2.3.1.117). Catalysed by 2,3,4,5-tetrahydropyridine-2,6-dicarboxylate N-succinyltransferase: dapD (DW355_14010).
- N-Succinyl-LL-2,6-diaminoheptanedioate <=> N-Succinyl-2-L-amino-6-oxoheptanedioate. N-Succinyl-LL-2,6-diaminoheptanedioate + 2-Oxoglutarate <=> N-Succinyl-2-L-amino-6-oxoheptanedioate + L-Glutamate (R04475, EC 2.6.1.17). Catalysed by acetylornithine/N-succinyldiaminopimelate aminotransferase: DW355_14235; N-succinyldiaminopimelate aminotransferase: DW355_14005.
- 4-Carboxy-4-hydroxy-2-oxoadipate <=> (1E,3E)-4-Hydroxybuta-1,3-diene-1,2,4-tricarboxylate. 4-Carboxy-4-hydroxy-2-oxoadipate <=> (1E)-4-Oxobut-1-ene-1,2,4-tricarboxylate + H2O (R04478, EC 4.2.1.83). Catalysed by 4-oxalmesaconate hydratase: DW355_09690.
- cis-4-Carboxymethylenebut-2-en-4-olide <=> 2-Maleylacetate. cis-4-Carboxymethylenebut-2-en-4-olide + H2O <=> 2-Maleylacetate (R03893, EC 3.1.1.45). Catalysed by carboxymethylenebutenolidase: DW355_02765, DW355_16720.
- Chloroacetaldehyde <=> Chloroacetic acid. Chloroacetaldehyde + NAD+ + H2O <=> Chloroacetic acid + NADH + H+ (R05286, EC 1.2.1.3). Catalysed by aldehyde dehydrogenase (NAD+): DW355_08960.
- trans-3-Chloroallyl aldehyde <=> trans-3-Chloroacrylic acid. trans-3-Chloroallyl aldehyde + H2O <=> trans-3-Chloroacrylic acid + 2 H+ (R05237, EC 1.2.1.3). Catalysed by aldehyde dehydrogenase (NAD+): DW355_08960.
- cis-3-Chloroallyl aldehyde <=> cis-3-Chloroacrylic acid. cis-3-Chloroallyl aldehyde + H2O <=> cis-3-Chloroacrylic acid + 2 H+ (R05238, EC 1.2.1.3). Catalysed by aldehyde dehydrogenase (NAD+): DW355_08960.
- 4-Hydroxyphthalate <=> 3-Hydroxybenzoate. 4-Hydroxyphthalate <=> 3-Hydroxybenzoate + CO2 (R05375, EC 4.1.1.55). Catalysed by 4,5-dihydroxyphthalate decarboxylase: DW355_08650.
- Benzoylacetyl-CoA <=> Benzoyl-CoA. Benzoylacetyl-CoA + CoA <=> Benzoyl-CoA + Acetyl-CoA (R05506, EC 2.3.1.16). Catalysed by acetyl-CoA acyltransferase: DW355_06185.
- Phenylpropanoate <=> cis-3-(Carboxy-ethyl)-3,5-cyclo-hexadiene-1,2-diol. Phenylpropanoate + Oxygen + NADH + H+ <=> cis-3-(Carboxy-ethyl)-3,5-cyclo-hexadiene-1,2-diol + NAD+ (R06782, EC 1.14.12.19). Catalysed by 3-phenylpropionate/trans-cinnamate dioxygenase ferredoxin reductase component: DW355_02615.
- cis-2-Chloro-4-carboxymethylenebut-2-en-1,4-olide <=> 2-Chloromaleylacetate. cis-2-Chloro-4-carboxymethylenebut-2-en-1,4-olide + H2O <=> 2-Chloromaleylacetate (R05511, EC 3.1.1.45). Catalysed by carboxymethylenebutenolidase: DW355_02765, DW355_16720.
- trans-4-Carboxymethylenebut-2-en-4-olide <=> 2-Maleylacetate. trans-4-Carboxymethylenebut-2-en-4-olide + H2O <=> 2-Maleylacetate (R06838, EC 3.1.1.45). Catalysed by carboxymethylenebutenolidase: DW355_02765, DW355_16720.
- 1-Carboxybiuret <=> Urea-1,3-dicarboxylate. 1-Carboxybiuret + H2O <=> Urea-1,3-dicarboxylate + Ammonia (R12333, EC 3.5.1.131). Catalysed by 1-carboxybiuret hydrolase: DW355_00365.
- Urea-1-carboxylate <=> CO2. Urea-1-carboxylate + H2O <=> 2 CO2 + 2 Ammonia (R00005, EC 3.5.1.54). Catalysed by allophanate hydrolase: atzF (DW355_00425).
- Biuret <=> Urea-1-carboxylate. Biuret + H2O <=> Urea-1-carboxylate + Ammonia (R05563, EC 3.5.1.84). Catalysed by biuret amidohydrolase: DW355_00355.
- Ferulate <=> Feruloyl-CoA. Ferulate + CoA + ATP <=> Feruloyl-CoA + Products of ATP breakdown (R05744, EC 6.2.1.34). Catalysed by trans-feruloyl-CoA synthase: DW355_09595.
- 2,5-Dichloro-carboxymethylenebut-2-en-4-olide <=> 2,5-Dichloro-4-oxohex-2-enedioate. 2,5-Dichloro-carboxymethylenebut-2-en-4-olide + H2O <=> 2,5-Dichloro-4-oxohex-2-enedioate (R06835, EC 3.1.1.45). Catalysed by carboxymethylenebutenolidase: DW355_02765, DW355_16720.
- 2,5-Dichloro-4-oxohex-2-enedioate <=> 2-Chloro-3-oxoadipate. 2,5-Dichloro-4-oxohex-2-enedioate + 2 NADH + 2 H+ <=> 2-Chloro-3-oxoadipate + Hydrochloric acid + 2 NAD+ (R06848, EC 1.3.1.32). Catalysed by maleylacetate reductase: DW355_01005.
- 2-Phenylacetamide <=> Phenylacetic acid. 2-Phenylacetamide + H2O <=> Phenylacetic acid + Ammonia (R02540, EC 3.5.1.4). Catalysed by amidase: DW355_00400, DW355_06245, DW355_06810, DW355_13445.
- Benzamide <=> Benzoate. Benzamide + H2O <=> Benzoate + Ammonia (R05590, EC 3.5.1.4). Catalysed by amidase: DW355_00400, DW355_06245, DW355_06810, DW355_13445.
- Trinitrotoluene <=> 4-Hydroxylamino-2,6-dinitrotoluene. Trinitrotoluene + 2 NADPH + 2 H+ <=> 4-Hydroxylamino-2,6-dinitrotoluene + 2 NADP+ + H2O (R08014, EC 1.-.-.-). Catalysed by N-ethylmaleimide reductase: DW355_09725, DW355_15785, DW355_17005.
- Trinitrotoluene <=> 4-Hydroxylamino-2,6-dinitrotoluene. Trinitrotoluene + 2 NADH + 2 H+ <=> 4-Hydroxylamino-2,6-dinitrotoluene + 2 NAD+ + H2O (R08017, EC 1.-.-.-). Catalysed by N-ethylmaleimide reductase: DW355_09725, DW355_15785, DW355_17005.
- Trinitrotoluene <=> 2-Hydroxylamino-4,6-dinitrotoluene. Trinitrotoluene + 2 NADH + 2 H+ <=> 2-Hydroxylamino-4,6-dinitrotoluene + 2 NAD+ + H2O (R08042, EC 1.-.-.-). Catalysed by N-ethylmaleimide reductase: DW355_09725, DW355_15785, DW355_17005.
- 5-Fluoromuconolactone <=> 2-Maleylacetate. 5-Fluoromuconolactone + H2O <=> 2-Maleylacetate + Hydrofluoric acid (R08120, EC 3.1.1.45). Catalysed by carboxymethylenebutenolidase: DW355_02765, DW355_16720.
- 4-Fluoromuconolactone <=> 2-Maleylacetate. 4-Fluoromuconolactone + H2O <=> 2-Maleylacetate + Hydrofluoric acid (R08121, EC 3.1.1.45). Catalysed by carboxymethylenebutenolidase: DW355_02765, DW355_16720.
- L-Fucose <=> L-Fucono-1,5-lactone. L-Fucose + NAD+ <=> L-Fucono-1,5-lactone + NADH + H+ (R08926, EC 1.1.1.122). Catalysed by D-threo-aldose 1-dehydrogenase: DW355_02290.
- 2,3,5-Trichlorodienelactone <=> 2,3,5-Trichloromaleylacetate. 2,3,5-Trichlorodienelactone + H2O <=> 2,3,5-Trichloromaleylacetate (R09136, EC 3.1.1.45). Catalysed by carboxymethylenebutenolidase: DW355_02765, DW355_16720.
- 2,3,5-Trichloromaleylacetate <=> 2,4-Dichloro-3-oxoadipate. 2,3,5-Trichloromaleylacetate + 2 NADH + 2 H+ <=> 2,4-Dichloro-3-oxoadipate + 2 NAD+ + Hydrochloric acid (R09137, EC 1.3.1.32). Catalysed by maleylacetate reductase: DW355_01005.
- 2,3,5-Trichloromaleylacetate <=> 2,4-Dichloro-3-oxoadipate. 2,3,5-Trichloromaleylacetate + 2 NADPH + 2 H+ <=> 2,4-Dichloro-3-oxoadipate + 2 NADP+ + Hydrochloric acid (R09138, EC 1.3.1.32). Catalysed by maleylacetate reductase: DW355_01005.
- 3-Chloro-2-methyldienelactone <=> 3-Chloro-2-methylmaleylacetate. 3-Chloro-2-methyldienelactone + H2O <=> 3-Chloro-2-methylmaleylacetate (R09220, EC 3.1.1.45). Catalysed by carboxymethylenebutenolidase: DW355_02765, DW355_16720.
- 2-Chloro-5-methyl-cis-dienelactone <=> 2-Chloro-5-methylmaleylacetate. 2-Chloro-5-methyl-cis-dienelactone + H2O <=> 2-Chloro-5-methylmaleylacetate (R09222, EC 3.1.1.45). Catalysed by carboxymethylenebutenolidase: DW355_02765, DW355_16720.
- 2-Chloro-5-methylmaleylacetate <=> 5-Methylmaleylacetate. 2-Chloro-5-methylmaleylacetate + NADH + H+ <=> 5-Methylmaleylacetate + NAD+ + Hydrochloric acid (R09223, EC 1.3.1.32). Catalysed by maleylacetate reductase: DW355_01005.
- 5-Methylmaleylacetate <=> 2-Methyl-3-oxoadipate. 5-Methylmaleylacetate + NADH + H+ <=> 2-Methyl-3-oxoadipate + NAD+ (R09224, EC 1.3.1.32). Catalysed by maleylacetate reductase: DW355_01005.
- 3-O-Methylgallate <=> 2-Pyrone-4,6-dicarboxylate. 3-O-Methylgallate + Oxygen <=> 2-Pyrone-4,6-dicarboxylate + Methanol (R04280, EC 1.13.11.8). Catalysed by protocatechuate 4,5-dioxygenase, alpha chain: ligA, DW355_11090; protocatechuate 4,5-dioxygenase, beta chain: DW355_09715, DW355_11085.
- Gallate <=> (1E)-4-Oxobut-1-ene-1,2,4-tricarboxylate. Gallate + Oxygen <=> (1E)-4-Oxobut-1-ene-1,2,4-tricarboxylate (R09565, EC 1.13.11.8). Catalysed by protocatechuate 4,5-dioxygenase, alpha chain: ligA, DW355_11090; protocatechuate 4,5-dioxygenase, beta chain: DW355_09715, DW355_11085.
- 3-O-Methylgallate <=> 4-Carboxy-2-hydroxy-6-methoxy-6-oxohexa-2,4-dienoate. 3-O-Methylgallate + Oxygen <=> 4-Carboxy-2-hydroxy-6-methoxy-6-oxohexa-2,4-dienoate (R09272, EC 1.13.11.8). Catalysed by protocatechuate 4,5-dioxygenase, alpha chain: ligA, DW355_11090; protocatechuate 4,5-dioxygenase, beta chain: DW355_09715, DW355_11085.
- Methanesulfonic acid <=> Sulfite. Methanesulfonic acid + Reduced FMN + Oxygen <=> FMN + Sulfite + H2O + Formaldehyde (R10206, EC 1.14.14.34, 1.14.14.5). Catalysed by alkanesulfonate monooxygenase: ssuD (DW355_13730).
- 4-Hydroxyisophthalate <=> 3,4-Dihydroxybenzoate. 4-Hydroxyisophthalate + Oxygen + NADH + H+ <=> 3,4-Dihydroxybenzoate + H2O + NAD+ + CO2 (R11197, EC 1.14.13.-). Catalysed by 4-hydroxyisophthalate hydroxylase: DW355_14300.
- 4-Hydroxyisophthalate <=> 3,4-Dihydroxybenzoate. 4-Hydroxyisophthalate + Oxygen + NADPH + H+ <=> 3,4-Dihydroxybenzoate + H2O + NADP+ + CO2 (R11198, EC 1.14.13.-). Catalysed by 4-hydroxyisophthalate hydroxylase: DW355_14300.
- 3,24-Dioxocholest-4-en-26-oyl-CoA <=> 3-Oxochol-4-en-24-oyl-CoA. 3,24-Dioxocholest-4-en-26-oyl-CoA + CoA <=> 3-Oxochol-4-en-24-oyl-CoA + Propanoyl-CoA (R13467, EC 2.3.1.16). Catalysed by acetyl-CoA acyltransferase: DW355_06185.
- 3,22-Dioxochol-4-en-24-oyl-CoA <=> 3-Oxopregnene-20-carboxyl-CoA. 3,22-Dioxochol-4-en-24-oyl-CoA + CoA <=> 3-Oxopregnene-20-carboxyl-CoA + Acetyl-CoA (R13471, EC 2.3.1.16). Catalysed by acetyl-CoA acyltransferase: DW355_06185.
- 3-[(3aS,4S,5R,7aS)-5-Hydroxy-7a-methyl-1-oxooctahydro-1H-inden-4-yl]-3-oxopropanoyl-CoA <=> (3aS,4S,5R,7aS)-5-Hydroxy-7a-methyl-1-oxooctahydro-1H-indene-4-carboxyl-CoA + Acetyl-CoA. 3-[(3aS,4S,5R,7aS)-5-Hydroxy-7a-methyl-1-oxooctahydro-1H-inden-4-yl]-3-oxopropanoyl-CoA + CoA <=> (3aS,4S,5R,7aS)-5-Hydroxy-7a-methyl-1-oxooctahydro-1H-indene-4-carboxyl-CoA + Acetyl-CoA (R13479, EC 2.3.1.16). Catalysed by acetyl-CoA acyltransferase: DW355_06185.
- 9-Carboxy-6-methyl-3,7-dioxononanoyl-CoA <=> 7-Carboxy-4-methyl-5-oxoheptanoyl-CoA. 9-Carboxy-6-methyl-3,7-dioxononanoyl-CoA + CoA <=> 7-Carboxy-4-methyl-5-oxoheptanoyl-CoA + Acetyl-CoA (R13483, EC 2.3.1.16). Catalysed by acetyl-CoA acyltransferase: DW355_06185.
- Guanidine <=> Carboxyguanidine. ATP + Guanidine + HCO3- <=> ADP + Orthophosphate + Carboxyguanidine (R13626, EC 6.3.4.26). Catalysed by urea/guanidine carboxylase: uca (DW355_16035).

[Other genes on the map]
- DW355_02620: ferredoxin [K04755]
- fdx (DW355_11550): ISC system 2Fe-2S type ferredoxin [K04755]

[Modules complete in this genome]
- Pentose phosphate pathway, non-oxidative phase, fructose-6P => ribose-5P (M00007)
- Entner-Doudoroff pathway, glucose-6P => glyceraldehyde-3P + pyruvate (M00008)
- Assimilatory nitrate reduction, nitrate => ammonia (M00531)
- Sulfur oxidation, SOX system, thiosulfate => sulfate (M00595)
- CAM (Crassulacean acid metabolism), dark (M00168)
- Sulfide oxidation, sulfide => sulfur (M00985)

[Related pathways]
- Glycolysis / Gluconeogenesis; Citrate cycle (TCA cycle); Pentose phosphate pathway; Fructose and mannose metabolism; Ascorbate and aldarate metabolism; Purine metabolism; Glycine, serine and threonine metabolism; Lysine biosynthesis; Lysine degradation; Tyrosine metabolism; Phenylalanine metabolism; Chlorocyclohexane and chlorobenzene degradation; Benzoate degradation; Fluorobenzoate degradation; Inositol phosphate metabolism; Pyruvate metabolism; Dioxin degradation; Xylene degradation; Toluene degradation; Polycyclic aromatic hydrocarbon degradation; Chloroalkane and chloroalkene degradation; Aminobenzoate degradation; Glyoxylate and dicarboxylate metabolism; Nitrotoluene degradation; Styrene degradation; Methane metabolism; Carbon fixation by Calvin cycle; Other carbon fixation pathways; Vitamin B6 metabolism; Nicotinate and nicotinamide metabolism; Atrazine degradation; Pinene, camphor and geraniol degradation; Nitrogen metabolism; Sulfur metabolism
